# Propanoate metabolism - Dokdonia sp. MED134
KEGG pathway dok00640
Organism: Dokdonia sp. MED134 (Prokaryotes > Bacteria > Bacteroidota > Dokdonia)
Projected from a reference pathway through KEGG orthologs, so not all of it need apply to this organism.
Class: Metabolism > Carbohydrate metabolism

[Propanoyl-CoA metabolism, propanoyl-CoA => succinyl-CoA (module M00741, partly present)]
1) Propanoyl-CoA => (S)-Methylmalonyl-CoA. Reaction R01859. No gene is listed for this step.
2) (S)-Methylmalonyl-CoA <=> (R)-Methylmalonyl-CoA. (R)-Methylmalonyl-CoA <=> (S)-Methylmalonyl-CoA (R02765, EC 5.1.99.1). Catalysed by methylmalonyl-CoA/ethylmalonyl-CoA epimerase: MED134_00615.
3) (R)-Methylmalonyl-CoA <=> Succinyl-CoA (R00833, EC 5.4.99.2). Catalysed by methylmalonyl-CoA mutase: MED134_07726, MED134_07736.

[Further reactions]
* (Z)-But-2-ene-1,2,3-tricarboxylate <=> (2S,3R)-3-Hydroxybutane-1,2,3-tricarboxylate. (2S,3R)-3-Hydroxybutane-1,2,3-tricarboxylate <=> (Z)-But-2-ene-1,2,3-tricarboxylate + H2O (R04425, EC 4.2.1.99). Catalysed by aconitate hydratase A / 2-methylisocitrate dehydratase: MED134_06534.
* (2S,3R)-3-Hydroxybutane-1,2,3-tricarboxylate <=> Succinate. (2S,3R)-3-Hydroxybutane-1,2,3-tricarboxylate <=> Pyruvate + Succinate (R00409, EC 4.1.3.30). Catalysed by isocitrate/methylisocitrate lyase: aceA (MED134_01780).
* Propanoyl-CoA <=> Propionyladenylate. Propionyladenylate + CoA <=> AMP + Propanoyl-CoA (R00926, EC 6.2.1.1). Catalysed by acetyl-CoA synthetase: acs (MED134_07946).
* Propionyladenylate <=> Propanoate. ATP + Propanoate <=> Diphosphate + Propionyladenylate (R01354, EC 6.2.1.1). Catalysed by acetyl-CoA synthetase: acs.
* Thiamin diphosphate + 2-Oxobutanoate => 2-(alpha-Hydroxypropyl)thiamine diphosphate. 2-Oxobutanoate + Thiamin diphosphate <=> 2-(alpha-Hydroxypropyl)thiamine diphosphate + CO2 (R10996, EC 1.2.4.4). Catalysed by 2-oxoisovalerate dehydrogenase E1 component: MED134_04684, MED134_11751.
* 2-(alpha-Hydroxypropyl)thiamine diphosphate + Enzyme N6-(lipoyl)lysine <=> Enzyme N6-(S-propyldihydrolipoyl)lysine + Thiamin diphosphate (R10997, EC 1.2.4.4). Catalysed by 2-oxoisovalerate dehydrogenase E1 component: MED134_04684, MED134_11751.
* Enzyme N6-(dihydrolipoyl)lysine => Enzyme N6-(lipoyl)lysine. Enzyme N6-(dihydrolipoyl)lysine + NAD+ <=> Enzyme N6-(lipoyl)lysine + NADH + H+ (R07618, EC 1.8.1.4). Catalysed by dihydrolipoyl dehydrogenase: lpdA (MED134_02820), lpd (MED134_14296).
* Acetyl-CoA => Malonyl-CoA. ATP + Acetyl-CoA + HCO3- <=> ADP + Orthophosphate + Malonyl-CoA (R00742, EC 6.4.1.2). Catalysed by acetyl-CoA carboxylase, biotin carboxylase subunit: accC (MED134_00655); acetyl-CoA carboxylase carboxyl transferase subunit alpha: accA (MED134_01520); acetyl-CoA carboxylase carboxyl transferase subunit beta: accD (MED134_01805); acetyl-CoA carboxylase biotin carboxyl carrier protein: accB (MED134_00650).
* Succinate <=> Succinyl-CoA. ATP + Succinate + CoA <=> ADP + Orthophosphate + Succinyl-CoA (R00405, EC 6.2.1.5). Catalysed by succinyl-CoA synthetase alpha subunit: sucD (MED134_04839); succinyl-CoA synthetase beta subunit: sucC (MED134_13701).
